One subsystem of AGORA2 Escherichia coli O104 H4 str 01 09591, a genome-scale metabolic model of Escherichia coli O104 H4 str 01 09591, version 2.01: 24 reactions and 31 genes.

1. 1,4-beta-D-Glucan glucohydrolase, reversible, EC 3.2.1.21
   cellobiose + H2O <-> 2 beta D-glucose  (cytosol)
   Genes: HUSEC41_RS12380
   MetaNetX MNXR14507

2. beta-glucoside kinase, cellobiose kinase
   ATP + cellobiose -> 6-Phospho-beta-D-glucosyl-(1,4)-D-glucose + ADP + H+  (cytosol)
   Genes: WP_001116554.1 or HUSEC41_RS06405
   MetaNetX MNXR26477

3. glycogen synthase (ADPGlc), EC 2.4.1.21
   ADP alpha-D-glucoside(2-) -> ADP + Glycogen + H+  (cytosol)
   Genes: HUSEC41_RS19705
   MetaNetX MNXR80378

4. glycogen phosphorylase
   Glycogen + phosphate -> D-Glucose 1-phosphate  (cytosol)
   Genes: (HUSEC41_RS19635 or WP_000081909.1) or (WP_000993449.1 or HUSEC41_RS19700)
   MetaNetX MNXR93939

5. 3 phospho D glyceroyl phosphate alpha D glucose 1 phosphate 6 phosphotransferase
   3-Phospho-D-glyceroyl phosphate + D-Glucose 1-phosphate <-> 3-Phospho-D-glycerate + Alpha-D-Glucose 1,6-bisphosphate  (cytosol)
   Genes: HUSEC41_RS22620
   MetaNetX MNXR33785

6. Maltodextrin phosphorylase (maltopentaose), EC 2.4.1.1
   maltopentaose + phosphate <-> D-Glucose 1-phosphate + Maltotetraose  (cytosol)
   Genes: HUSEC41_RS19635 or WP_000081909.1
   MetaNetX MNXR83380

7. Maltodextrin phosphorylase (maltohexaose), EC 2.4.1.1
   Maltohexaose + phosphate <-> D-Glucose 1-phosphate + maltopentaose  (cytosol)
   Genes: WP_000081909.1 or HUSEC41_RS19635
   MetaNetX MNXR39735

8. Maltodextrin phosphorylase (maltoheptaose), EC 2.4.1.1
   maltoheptaose + phosphate <-> D-Glucose 1-phosphate + Maltohexaose  (cytosol)
   Genes: WP_000081909.1 or HUSEC41_RS19635
   MetaNetX MNXR39736

9. Amylomaltase (maltohexaose), EC 2.4.1.25
   Maltose + Maltohexaose -> D-glucose + maltoheptaose  (cytosol)
   Genes: HUSEC41_RS19630
   MetaNetX MNXR94166

10. Maltose phosphorylase, EC 2.4.1.8
   Maltose + phosphate <-> beta D-Glucose 1-phosphate + D-glucose  (cytosol)
   Genes: HUSEC41_RS07760 and HUSEC41_RS07760
   MetaNetX MNXR93724

11. alpha,alpha-Trehalose:orthophosphate beta-D-glucosyltransferase, EC 2.4.1.64
   phosphate + Trehalose <-> beta D-Glucose 1-phosphate + D-glucose  (cytosol)
   Genes: HUSEC41_RS07760 and HUSEC41_RS07760
   MetaNetX MNXR93767

12. Sucrose:sucrose 1F-beta-D-fructosyltransferase
   2 Sucrose <-> 1F-beta-D-Fructosylsucrose + D-glucose  (cytosol)
   Genes: WP_001297200.1 or HUSEC41_RS05235

13. Amylomaltase (maltopentaose), EC 2.4.1.25
   Maltose + maltopentaose -> D-glucose + Maltohexaose  (cytosol)
   Genes: HUSEC41_RS19630
   MetaNetX MNXR94165

14. Amylomaltase (maltotetraose), EC 2.4.1.25
   Maltose + Maltotetraose -> D-glucose + maltopentaose  (cytosol)
   Genes: HUSEC41_RS19630
   MetaNetX MNXR94164

15. maltose-6-phosphate hydrolase, EC 3.2.1.122
   H2O + Maltose 6-phosphate -> D-Glucose 6-phosphate + D-glucose  (cytosol)
   MetaNetX MNXR93691

16. alpha,alpha-trehalose-phosphate synthase (UDP-forming), EC 2.4.1.15
   D-Glucose 6-phosphate + UDPglucose -> H+ + alpha,alpha-Trehalose 6-phosphate + UDP  (cytosol)
   Genes: HUSEC41_RS10690
   MetaNetX MNXR69996

17. trehalose-6-phosphate hydrolase, EC 3.2.1.93
   H2O + alpha,alpha-Trehalose 6-phosphate -> D-Glucose 6-phosphate + D-glucose  (cytosol)
   Genes: HUSEC41_RS24785
   MetaNetX MNXR93690

18. trehalose-phosphatase, EC 3.1.3.12
   H2O + alpha,alpha-Trehalose 6-phosphate -> phosphate + Trehalose  (cytosol)
   Genes: HUSEC41_RS10695
   MetaNetX MNXR5121

19. maltose trehalose isomerase, EC 5.4.99.16
   Trehalose <-> Maltose  (cytosol)
   Genes: WP_000064230.1 or HUSEC41_RS16495
   MetaNetX MNXR3648

20. Amylomaltase (maltotriose), EC 2.4.1.25
   Maltose + maltotriose -> D-glucose + Maltotetraose  (cytosol)
   Genes: HUSEC41_RS19630
   MetaNetX MNXR94163

21. Alpha-Glucosidase, EC 3.2.1.20
   H2O + Maltose -> 2 D-glucose  (cytosol)
   Genes: WP_000695479.1 or HUSEC41_RS02135 or (HUSEC41_RS03805 or WP_000649004.1)
   KEGG R00028; MetaNetX MNXR101350

22. maltose O-acetyltransferase, EC 2.3.1.79
   Acetyl-CoA + Maltose <-> Acetyl-maltose + CoA  (cytosol)
   Genes: HUSEC41_RS02440 or WP_000102564.1
   MetaNetX MNXR3392

23. Alpha, Alpha-Trehalase, EC 3.2.1.28
   H2O + Trehalose -> 2 D-glucose  (cytosol)
   Genes: (WP_000934203.1 or HUSEC41_RS06815 or WP_000841714.1) or HUSEC41_RS20340 or (WP_000945924.1 or HUSEC41_RS09160)
   KEGG R06103; MetaNetX MNXR95163

24. UDPglucose Pyrophosphohydrolase, EC 3.6.1.45, 3.6.1.8, 3.6.1.9
   H2O + UDPglucose -> D-Glucose 1-phosphate + 2 H+ + UMP  (cytosol)
   Genes: HUSEC41_RS02565
   KEGG R00287; MetaNetX MNXR105070

Subsystem: Starch and sucrose metabolism